Energy Metabolism in Eubacterium sulci ATCC 35585
Subsystem of EMBL GEMs Eubacterium sulci ATCC 35585, a genome-scale metabolic model of Eubacterium sulci ATCC 35585. It holds 3 reactions and 3 genes.
The model file names no subsystems; reactions are grouped by the subsystem or pathway that their identifiers have in BiGG, VMH, KEGG or MetaCyc, so a group may be only a fragment of its pathway.

reaction | equation | compartment | EC | gene rule | PMID
Quinon:iron(III) oxidoreductase | 2 Fe3+ [extracellular space] + Ubiquinol [cytosol] → 2 Fe2+ [extracellular space] + 2 H+ [extracellular space] + Ubiquinone [cytosol] | several | - | - | -
NAD:FAD oxidoreductase | FADH2 + 2 NAD+ + Ferredoxin (reduced form 4:2) ⇌ FAD + 2 NADH + Ferredoxin (oxidized form 4:2) | cytosol | - | WP_034812438.1 and WP_034812440.1 | -
NADH dehydrogenase | 3 H+ [cytosol] + NADH [cytosol] + Ubiquinone [cytosol] → NAD+ [cytosol] + 2 H+ [extracellular space] + Ubiquinol [cytosol] | several | - | WP_034812832.1 | -